AGORA 1.03 Staphylococcus capitis QN1: Glycine, serine, alanine, and threonine metabolism
Organism: Staphylococcus capitis QN1
23 reactions and 28 genes.

reaction | equation | compartment | EC | gene rule | PMID
ASPKi: aspartate kinase, irreversible | L-aspartate(1-) + ATP -> 4-Phospho-L-aspartate + ADP | cytosol | - | 1189311.3.peg.162 or 1189311.3.peg.94 or 1189311.3.peg.95 | -
ASAD: aspartate-semialdehyde dehydrogenase | L-Aspartate 4-semialdehyde + NADP+ + phosphate <-> 4-Phospho-L-aspartate + H+ + NADPH | cytosol | 1.2.1.11 | 1189311.3.peg.163 | -
CHOLD: choline dehydrogenase | Choline + NAD+ -> betaine aldehyde + H+ + NADH | cytosol | 1.1.1, 1.1.1.1 | ((g.25284.CDS.1090)) or ((g.25284.CDS.1437)) | -
BETALDHx: betaine-aldehyde dehydrogenase | betaine aldehyde + H2O + NAD+ -> glycine betaine + 2 H+ + NADH | cytosol | 1.2.1.8 | g.25284.CDS.1288 | -
BETALDHy: betaine-aldehyde dehydrogenase | betaine aldehyde + H2O + NADP+ -> glycine betaine + 2 H+ + NADPH | cytosol | 1.2.1.8 | g.25284.CDS.1288 | -
GLYD: glycerate dehydrogenase | H+ + 3-hydroxypyruvate + NADH <-> D-glycerate + NAD+ | cytosol | - | ((g.25284.CDS.2092 or g.25284.CDS.1274)) or ((g.25284.CDS.1274 or g.25284.CDS.2092)) or ((g.25284.CDS.1274 or g.25284.CDS.2092)) | -
GLYDy: Glycerate dehydrogenase (NADP) | H+ + 3-hydroxypyruvate + NADPH <-> D-glycerate + NADP+ | cytosol | - | ((g.25284.CDS.1274 or g.25284.CDS.2092)) or ((g.25284.CDS.1274 or g.25284.CDS.2092)) | -
HSDx: homoserine dehydrogenase (NADH) | L-homoserine + NAD+ <-> L-Aspartate 4-semialdehyde + H+ + NADH | cytosol | - | 1189311.3.peg.96 or 1189311.3.peg.97 | -
HSDy: homoserine dehydrogenase (NADPH) | L-homoserine + NADP+ <-> L-Aspartate 4-semialdehyde + H+ + NADPH | cytosol | 1.1.1.3 | 1189311.3.peg.96 or 1189311.3.peg.97 | -
HSK: homoserine kinase | ATP + L-homoserine -> ADP + H+ + O-phosphonato-L-homoserine(2-) | cytosol | 2.7.1.39 | 1189311.3.peg.99 | -
THRS: Threonine Synthase | H2O + O-phosphonato-L-homoserine(2-) -> phosphate + L-threonine | cytosol | 4.2.3.1 | 1189311.3.peg.98 | -
THRAr: Threonine Aldolase | L-threonine <-> acetaldehyde + Glycine | cytosol | - | 1189311.3.peg.82 | -
GCCa: glycine-cleavage complex | Glycine + H+ + Lipoylprotein -> S-Aminomethyldihydrolipoylprotein + CO2 | cytosol | 1.4.4.2 | ((g.25284.CDS.123)) or ((g.25284.CDS.211)) | -
GCCb: glycine cleavage complex | S-Aminomethyldihydrolipoylprotein + 5,6,7,8-Tetrahydrofolate -> Dihydrolipolprotein + 5,10-Methylenetetrahydrofolate + Ammonium | cytosol | 2.1.2.10 | ((g.25284.CDS.2094) and (g.25284.CDS.326)) or ((g.25284.CDS.2229)) | -
GCCc: glycine-cleavage complex | Dihydrolipolprotein + NAD+ -> H+ + Lipoylprotein + NADH | cytosol | 1.8.1.4 | ((g.25284.CDS.2094)) or ((g.25284.CDS.2094) and (g.25284.CDS.211) and (g.25284.CDS.123)) | -
GHMT2r: Glycine Hydroxymethyltransferase, Reversible | L-serine + 5,6,7,8-Tetrahydrofolate <-> Glycine + H2O + 5,10-Methylenetetrahydrofolate | cytosol | 2.1.2.1 | 1189311.3.peg.1679 | -
GLYAT: glycine C-acetyltransferase | Acetyl-CoA + Glycine <-> L-2-amino-3-oxobutanoic acid + CoA | cytosol | 2.3.1.29, 2.3.1.37 | 1189311.3.peg.1911 | -
THRD: L-threonine dehydrogenase | NAD+ + L-threonine -> L-2-amino-3-oxobutanoic acid + H+ + NADH | cytosol | 1.1.1.103 | 1189311.3.peg.1904 | -
THRD_L: L-Threonine Deaminase | L-threonine -> 2-Oxobutanoate + Ammonium | cytosol | 4.3.1.19 | 1189311.3.peg.1724 | -
PGCDr: 3-Phospho-D-glycerateNAD+ 2-oxidoreductase | 3-Phospho-D-glycerate + NAD+ <-> 3-phosphonatooxypyruvate(3-) + H+ + NADH | cytosol | - | 1189311.3.peg.1835 or 1189311.3.peg.467 | -
PSERT: Phosphoserine Transaminase | 3-phosphonatooxypyruvate(3-) + L-glutamate(1-) -> 2-Oxoglutarate + O-Phospho-L-serine | cytosol | 2.6.1.52 | 1189311.3.peg.466 | -
PSP_L: Phosphoserine Phosphatase (L-Serine) | H2O + O-Phospho-L-serine -> phosphate + L-serine | cytosol | 3.1.3.3 | 1189311.3.peg.468 | -
CYSTS2: L-Serine hydro-lyase (adding homocysteine) | Hydrogen sulfide + L-serine -> L-cysteine + H2O | cytosol | - | g.25284.CDS.482 | -